AGORA 1.03 Porphyromonas uenonis 60-3: NAD metabolism
Organism: Porphyromonas uenonis 60-3
21 reactions and 18 genes.

- L-aspartate(1-) + H2O + O2 => Hydrogen peroxide + Ammonium + Oxaloacetate in the cytosol. L-aspartate oxidase (EC 1.4.3.16, 1.4.3.2), encoded by g.2611.peg.1562.
- L-aspartate(1-) + Fumarate => H+ + Iminoaspartate + Succinate in the cytosol. L-aspartate oxidase (EC 1.5.99), no gene assigned.
- Dihydroxyacetone phosphate + Iminoaspartate => 2 H2O + phosphate + quinolinate(2-) in the cytosol. quinolinate synthase (EC 2.5.1.72), encoded by 596327.3.peg.777.
- 2 H+ + 5-Phospho-alpha-D-ribose 1-diphosphate + quinolinate(2-) => CO2 + Nicotinate D-ribonucleotide + Diphosphate in the cytosol. Nicotinate-Nucleotide Diphosphorylase (Carboxylating) (EC 2.4.2.19), encoded by 596327.3.peg.778.
- ATP + H+ + Nicotinate D-ribonucleotide => Deamino-NAD+ + Diphosphate in the cytosol. Nicotinate-Nucleotide Adenylyltransferase (EC 2.7.7.1, 2.7.7.18), encoded by 596327.3.peg.808.
- ATP + Deamino-NAD+ + Ammonium => AMP + H+ + NAD+ + Diphosphate in the cytosol. NAD synthase (nh3) (EC 6.3.1.5, 6.3.5.1), encoded by 596327.3.peg.1349.
- ATP + Deamino-NAD+ + L-glutamine + H2O => AMP + L-glutamate(1-) + H+ + NAD+ + Diphosphate in the cytosol. NAD Synthase (Glutamine-Hydrolysing) (EC 6.3.5.1), encoded by g.2611.peg.615.
- 5,6-Dimethylbenzimidazole + Nicotinate D-ribonucleotide => N1-(5-Phospho-alpha-D-ribosyl)-5,6-dimethylbenzimidazole + H+ + Nicotinate in the cytosol. Nicotinate-nucleotide dimethylbenzimidazole phosphoribosyltransferase (EC 2.4.2.21), encoded by g.2611.peg.835.
- H+ + Nicotinate + alpha-D-Ribose 1-phosphate <=> Nicotinate D-ribonucleoside + phosphate in the cytosol. nucleotide phosphatase (EC 2.4.2.1), encoded by g.2611.peg.1588 or g.2611.peg.603.
- H2O + Nicotinate D-ribonucleotide => Nicotinate D-ribonucleoside + phosphate in the cytosol. Nicotinate D-Ribonucleotide Phosphohydrolase (EC 3.1.3.-, 3.1.3.5), encoded by g.2611.peg.1686 or g.2611.peg.838.
- L-aspartate(1-) + O2 => Hydrogen peroxide + H+ + Iminoaspartate in the cytosol. L-aspartate oxidase (EC 1.4.3.16), encoded by g.2611.peg.1562.
- L-aspartate(1-) + FMN => Reduced FMN + H+ + Iminoaspartate in the cytosol. L-aspartate oxidase, encoded by 596327.3.peg.779.
- ATP + NAD+ => ADP + H+ + NADP+ in the cytosol. NAD Kinase (EC 2.7.1.23), encoded by g.2611.peg.332.
- dTTP + NAD+ => dTDP + H+ + NADP+ in the cytosol. NAD kinase (dTTP) (EC 2.7.1.23), encoded by g.2611.peg.332.
- H2O + NAD+ => ADPribose + H+ + Nicotinamide in the cytosol. NAD Nucleosidase (EC 3.2.2.5, 3.2.2.6, 3.5.1.-), no gene assigned.
- H2O + Nicotinamide => Nicotinate + Ammonium in the cytosol. nicotinamidase (EC 3.5.1.19), no gene assigned.
- phosphate + N-Ribosylnicotinamide <=> H+ + Nicotinamide + alpha-D-Ribose 1-phosphate in the cytosol. Purine-Nucleoside Phosphorylase (EC 2.4.2, 2.4.2.1), encoded by g.2611.peg.1588 or g.2611.peg.603.
- ATP + H+ + NMN => NAD+ + Diphosphate in the cytosol. nicotinamide-nucleotide adenylyltransferase (EC 2.7.7.1, 2.7.7.18), encoded by g.2611.peg.1062.
- ADP + H+ + NMN => ATP + N-Ribosylnicotinamide in the cytosol. NMN phosphatase, encoded by g.2611.peg.1669.
- NAD+ + NADPH <=> NADH + NADP+ in the cytosol. NAD(P) transhydrogenase (B-specific), encoded by ((g.2611.peg.1682 or g.2611.peg.1553)) or ((g.2611.peg.1485)).
- 2 H+ [extracellular space] + NADH [cytosol] + NADP+ [cytosol] => 2 H+ [cytosol] + NAD+ [cytosol] + NADPH [cytosol]. NAD(P) transhydrogenase (EC 1.6.1.1), encoded by (g.2611.peg.1553 or g.2611.peg.1682) and (g.2611.peg.1485).